superpathway of nicotine biosynthesis in an organism or community that the file does not name
Subsystem of Ectocarpus_Saccharina_orthofinder (natJimenez/eukaryo_methods), a genome-scale metabolic model of an organism or community that the file does not name. It holds 3 reactions and 5 genes.

1. L-aspartate oxidase (L-ASPARTATE-OXID-RXN)
   L-aspartate + oxygen → H+ + hydrogen peroxide + 2-iminosuccinate  (cytosol)
   Genes: CBN74825.1

2. quinolinate synthase (QUINOLINATE-SYNTHA-RXN)
   glycerone phosphate + 2-iminosuccinate → 2 H2O + phosphate + quinolinate  (cytosol)
   Genes: CBJ28535.1

3. quinolinate phosphoribosyltransferase (decarboxylating) (QUINOPRIBOTRANS-RXN)
   5-phospho-α-D-ribose 1-diphosphate + quinolinate + 2 H+ → β-nicotinate D-ribonucleotide + diphosphate + CO2  (cytosol)
   Genes: (CBJ26127.1) or (CBN77144.1) or (CBJ29978.1)